Nucleotide Salvage Pathway in an organism or community that the file does not name
Subsystem of SRR9220374.asm1 (Gibbons-Lab/2021_microbiome_course_data), a genome-scale metabolic model of an organism or community that the file does not name. It holds 151 reactions and 124 genes.
The model file names no subsystems; reactions are grouped by the subsystem or pathway that their identifiers have in BiGG, VMH, KEGG or MetaCyc, so a group may be only a fragment of its pathway.

- 2',3'-Cyclic UMP + H2O -> 3 UMP + H+ in the periplasm. 2',3'-cyclic-nucleotide phosphodiesterase (UMP) (periplasm) (EC 3.1.4.16), encoded by k141_66_55.
- 3 UMP + H2O -> Phosphate + Uridine in the periplasm. 3'-nucleotidase (UMP) (periplasm) (EC 3.1.3.6), encoded by k141_66_55 or k141_80_119.
- 2',3'-Cyclic CMP + H2O -> 3 CMP + H+ in the periplasm. 2',3'-cyclic-nucleotide phosphodiesterase (CMP) (periplasm) (EC 3.1.4.16), encoded by k141_66_55.
- 3 CMP + H2O -> Cytidine + Phosphate in the periplasm. 3'-nucleotidase (CMP) (periplasm) (EC 3.1.3.6), encoded by k141_16_112 or k141_66_55 or k141_80_119.
- 2',3'-Cyclic AMP + H2O -> 3 AMP + H+ in the periplasm. 2',3'-cyclic-nucleotide phosphodiesterase (AMP) (periplasm) (EC 3.1.4.16), encoded by k141_66_55.
- 3 AMP + H2O -> Adenosine + Phosphate in the periplasm. 3'-nucleotidase (AMP) (periplasm) (EC 3.1.3.6), encoded by k141_16_112 or k141_66_55 or k141_80_119.
- 2',3'-Cyclic GMP + H2O -> Guanosine 3 phosphate + H+ in the periplasm. 2',3'-cyclic-nucleotide phosphodiesterase (GMP) (periplasm) (EC 3.1.4.16), encoded by k141_66_55.
- Guanosine 3 phosphate + H2O -> Guanosine + Phosphate in the periplasm. 3'-nucleotidase (GMP) (periplasm) (EC 3.1.3.6), encoded by k141_66_55 or k141_80_119.
- AMP + ATP <-> 2 ADP in the cytosol. Adenylate kinase (EC 2.7.4.3), encoded by k141_80_30.
- AMP + GTP <-> ADP + GDP in the cytosol. Adentylate kinase (GTP) (EC 2.7.4.10, 2.7.4.4), encoded by k141_80_30.
- ATP -> CAMP + Diphosphate in the cytosol. Adenylate cyclase (EC 4.6.1.1), encoded by k141_33_82 or k141_79_37.
- CAMP + H2O -> AMP + H+ in the cytosol. 3',5'-cyclic-nucleotide phosphodiesterase (EC 3.1.4.17, 3.1.4.53), encoded by k141_47_42 or k141_88_4.
- ADPribose + H2O -> AMP + 2 H+ + Alpha-D-Ribose 5-phosphate in the cytosol. ADPribose diphosphatase (EC 3.6.1.13), encoded by k141_17_130 or k141_47_44 or k141_70_261 or k141_78_32.
- AMP + H2O -> Adenine + Alpha-D-Ribose 5-phosphate in the cytosol. AMP nucleosidase (EC 3.2.2.4), encoded by k141_62_21.
- Adenine + H2O + H+ -> Hypoxanthine + Ammonium in the cytosol. Adenine deaminase (EC 3.5.4.2), encoded by k141_33_86.
- H2O + Hypoxanthine + Nicotinamide adenine dinucleotide -> H+ + Nicotinamide adenine dinucleotide - reduced + Xanthine in the cytosol. Hypoxanthine dehydrogenase (EC 1.17.1.4), encoded by k141_78_50 or k141_78_51 or k141_78_52 or k141_78_59 or k141_78_65 or (k141_78_50 and k141_78_51) or (k141_78_50 and k141_78_52) or (k141_78_52 and k141_78_64) or (k141_78_50 and k141_78_51 and k141_78_52).
- Phosphate + Xanthosine <-> Alpha-D-Ribose 1-phosphate + Xanthine in the cytosol. Purine-nucleoside phosphorylase (Xanthosine) (EC 2.4.2.-, 2.4.2.1), encoded by k141_54_37 or k141_84_15.
- Adenosine + Phosphate <-> Adenine + Alpha-D-Ribose 1-phosphate in the cytosol. Purine-nucleoside phosphorylase (Adenosine) (EC 2.4.2.1), encoded by k141_54_37 or k141_84_15.
- Adenine + 5-Phospho-alpha-D-ribose 1-diphosphate -> AMP + Diphosphate in the cytosol. Adenine phosphoribosyltransferase (EC 2.4.2.7, 2.4.2.8), encoded by k141_80_35 or k141_84_161.
- Deoxyadenosine + Phosphate <-> 2-Deoxy-D-ribose 1-phosphate + Adenine in the cytosol. Purine-nucleoside phosphorylase (Deoxyadenosine) (EC 2.4.2.1), encoded by k141_54_37 or k141_84_15.
- Deoxyuridine + Phosphate <-> 2-Deoxy-D-ribose 1-phosphate + Uracil in the cytosol. Deoxyuridine phosphorylase (EC 2.4.2.1, 2.4.2.2, 2.4.2.3, 2.4.2.4), encoded by k141_54_37 or k141_79_76 or k141_84_13 or k141_84_15.
- Deoxyguanosine + Phosphate <-> 2-Deoxy-D-ribose 1-phosphate + Guanine in the cytosol. Purine-nucleoside phosphorylase (Deoxyguanosine) (EC 2.4.2.1, 2.4.2.4), encoded by k141_54_37 or k141_84_15.
- Deoxyinosine + Phosphate <-> 2-Deoxy-D-ribose 1-phosphate + Hypoxanthine in the cytosol. Purine-nucleoside phosphorylase (Deoxyinosine) (EC 2.4.2.1, 2.4.2.4), encoded by k141_54_37 or k141_84_15.
- Phosphate + Thymidine <-> 2-Deoxy-D-ribose 1-phosphate + Thymine in the cytosol. Thymidine phosphorylase (EC 2.4.2.2, 2.4.2.4), encoded by k141_54_37 or k141_84_13.
- Hypoxanthine + 5-Phospho-alpha-D-ribose 1-diphosphate -> IMP + Diphosphate in the cytosol. Hypoxanthine phosphoribosyltransferase (Hypoxanthine) (EC 2.4.2.8), encoded by k141_80_227 or k141_84_161.
- H2O + IMP -> Inosine + Phosphate in the cytosol. 5'-nucleotidase (IMP) (EC 3.1.3.5, 3.1.3.99), encoded by k141_16_112 or k141_17_128 or k141_80_24.
- H2O + Inosine -> Hypoxanthine + D-Ribose in the cytosol. Inosine hydrolase (EC 3.2.2.1, 3.2.2.2, 3.2.2.8), encoded by k141_42_72 or k141_84_61 or k141_91_89.
- Inosine + Phosphate <-> Hypoxanthine + Alpha-D-Ribose 1-phosphate in the cytosol. Purine-nucleoside phosphorylase (Inosine) (EC 2.4.2.1, 2.4.2.15), encoded by k141_54_37 or k141_84_15.
- Guanosine + Phosphate <-> Guanine + Alpha-D-Ribose 1-phosphate in the cytosol. Purine-nucleoside phosphorylase (Guanosine) (EC 2.4.2.1, 2.4.2.15), encoded by k141_54_37 or k141_84_15.
- Guanine + H2O + H+ -> Ammonium + Xanthine in the cytosol. Guanine deaminase (EC 3.5.4.3), encoded by k141_54_166 or k141_78_67.
- H2O + Nicotinamide adenine dinucleotide + Xanthine -> H+ + Nicotinamide adenine dinucleotide - reduced + Urate in the cytosol. Xanthine dehydrogenase (EC 1.17.1.4), encoded by k141_78_51 or k141_78_52 or k141_78_59 or k141_78_65 or (k141_78_50 and k141_78_51) or (k141_78_50 and k141_78_52) or (k141_78_52 and k141_78_64) or (k141_78_50 and k141_78_51 and k141_78_52).
- 5-Phospho-alpha-D-ribose 1-diphosphate + Xanthine -> Diphosphate + Xanthosine 5'-phosphate in the cytosol. Xanthine phosphoribosyltransferase (EC 2.4.2.22, 2.4.2.8), encoded by k141_80_227 or k141_84_161.
- H2O + Xanthosine 5'-phosphate -> Phosphate + Xanthosine in the cytosol. 5'-nucleotidase (XMP) (EC 3.1.3.5), encoded by k141_12_29 or k141_16_112 or k141_66_55 or k141_80_24.
- H2O + Xanthosine -> D-Ribose + Xanthine in the cytosol. Xanthosine hydrolase (EC 3.2.2.1), encoded by k141_42_72 or k141_84_61 or k141_91_89.
- Guanine + 5-Phospho-alpha-D-ribose 1-diphosphate -> GMP + Diphosphate in the cytosol. Guanine phosphoribosyltransferase (EC 2.4.2.22, 2.4.2.7, 2.4.2.8), encoded by k141_80_227 or k141_80_35 or k141_84_161.
- ATP + GMP <-> ADP + GDP in the cytosol. Guanylate kinase (GMP:ATP) (EC 2.7.4.8), encoded by k141_36_108.
- GMP + H2O -> Guanosine + Phosphate in the cytosol. 5'-nucleotidase (GMP) (EC 3.1.3.5), encoded by k141_12_29 or k141_16_112 or k141_17_128 or k141_66_55 or k141_80_24 or k141_91_74.
- ATP + Guanosine -> ADP + GMP + H+ in the cytosol. Guanosine kinase (EC 2.7.1.73), encoded by k141_80_27.
- Phosphate + Uridine <-> Alpha-D-Ribose 1-phosphate + Uracil in the cytosol. Pyrimidine-nucleoside phosphorylase (uracil) (EC 2.4.2.2, 2.4.2.3), encoded by k141_79_76 or k141_84_13.
- 5,6-dihydrouracil + Nicotinamide adenine dinucleotide <-> H+ + Nicotinamide adenine dinucleotide - reduced + Uracil in the cytosol. Dihydrouracil dehydrogenase (NAD) (EC 1.3.1.1), encoded by k141_42_86 or k141_42_87 or (k141_42_86 and k141_42_87).
- H+ + Nicotinamide adenine dinucleotide - reduced + O2 + Uracil -> Nicotinamide adenine dinucleotide + Ureidoacrylate peracid in the cytosol. Pyrimidine oxygenase, encoded by k141_51_110 or (k141_51_110 and k141_51_115).
- H2O + Ureidoacrylate peracid -> Carbamate + H+ + Peroxyaminoacrylate in the cytosol. Peroxyureidoacrylate hydrolase (EC 3.5.1.110), encoded by k141_51_114.
- Carbamate + 2 H+ -> CO2 + Ammonium in the cytosol. Carbamate deaminase (EC 3.5.1.110, 4.2.1.104), spontaneous (no gene).
- Nicotinamide adenine dinucleotide - reduced + Peroxyaminoacrylate -> 3-Aminoacrylate + H2O + Nicotinamide adenine dinucleotide in the cytosol. Peroxyaminoacrylate reductase, encoded by k141_51_113.
- 3-Aminoacrylate + H2O + H+ -> Malonate semialdehyde + Ammonium in the cytosol. 3-aminoacrylate hydrolase (EC 3.5.1.-), encoded by k141_51_112.
- 5-Phospho-alpha-D-ribose 1-diphosphate + Uracil -> Diphosphate + UMP in the cytosol. Uracil phosphoribosyltransferase (EC 2.4.2.9), encoded by k141_54_107.
- H2O + UMP -> Phosphate + Uridine in the cytosol. 5'-nucleotidase (UMP) (EC 3.1.3.5), encoded by k141_16_112 or k141_66_55 or k141_80_24 or k141_84_4 or k141_91_74.
- ATP + Uridine -> ADP + H+ + UMP in the cytosol. Uridine kinase  ATPUridine (EC 2.7.1.213, 2.7.1.48), encoded by k141_42_160.
- ATP + UMP <-> ADP + UDP in the cytosol. UMP kinase (EC 2.7.4.14, 2.7.4.22, 2.7.4.4), encoded by k141_40_29 or k141_84_170 or k141_84_210 or (k141_40_29 and k141_84_210).
- GTP + Uridine -> GDP + H+ + UMP in the cytosol. Uridine kinase (GTP:Uridine) (EC 2.7.1.48), encoded by k141_42_160.
- ATP + Inosine -> ADP + H+ + IMP in the cytosol. Insosine kinase (EC 2.7.1.73), encoded by k141_80_27.
- 2 ATP + H+ -> P1,P4-Bis(5'-adenosyl) tetraphosphate + Diphosphate in the cytosol. Ap4A synthetase (EC 2.7.7), encoded by k141_45_14 or k141_78_74.
- P1,P4-Bis(5'-adenosyl) tetraphosphate + H2O -> 2 ADP + 2 H+ in the cytosol. Ap4A hydrolase (EC 3.6.1.41), encoded by k141_84_83.
- ATP + H2O + H+ -> ITP + Ammonium in the cytosol. ATP amine hydrolysis (spontaneous) (EC 3.5.4.17, 3.5.4.18), spontaneous (no gene).
- AMP + ITP <-> ADP + IDP in the cytosol. Adentylate kinase (ITP), encoded by k141_80_30.
- H2O + ITP -> H+ + IDP + Phosphate in the cytosol. Nucleoside-triphosphatase (ITP) (EC 3.6.1.5), encoded by k141_29_43 or k141_84_25.
- H2O + ITP -> H+ + IMP + Diphosphate in the cytosol. Nucleoside triphosphate pyrophosphorylase (itp) (EC 3.6.1.-, 3.6.1.8, 3.6.1.9), encoded by k141_16_148 or k141_16_149 or k141_78_137.
- Cytosine + H2O + H+ -> Ammonium + Uracil in the cytosol. Cytosine deaminase (EC 3.5.4.1), encoded by k141_54_166 or k141_80_151.
- ATP + CMP <-> ADP + CDP in the cytosol. Cytidylate kinase (CMP) (EC 2.7.4.14, 2.7.4.25), encoded by k141_40_29 or k141_84_170.
- CDP + H2O -> CMP + H+ + Phosphate in the cytosol. CDP phosphohydrolase (EC 3.6.1.5, 3.6.1.6), encoded by k141_36_76.
- ATP + CDP <-> ADP + CTP in the cytosol. Nucleoside-diphosphate kinase (ATP:CDP) (EC 2.7.4.6), encoded by k141_54_131 or k141_70_136 or k141_80_30.
- CTP + H2O -> CDP + H+ + Phosphate in the cytosol. Nucleoside-triphosphatase (CTP) (EC 3.6.1.15, 3.6.1.5), encoded by k141_29_43 or k141_36_104.
- CDP + H+ + Phosphoenolpyruvate -> CTP + Pyruvate in the cytosol. Pyruvate kinase(4) (EC 2.7.1.40), encoded by k141_70_136 or k141_70_351.
- CTP + H2O -> CMP + H+ + Diphosphate in the cytosol. Nucleoside triphosphate pyrophosphorylase (ctp) (EC 3.6.1.65, 3.6.1.8, 3.6.1.9), encoded by k141_16_148 or k141_16_149 or k141_70_261.
- CTP + Reduced thioredoxin -> DCTP + H2O + Oxidized thioredoxin in the cytosol. Ribonucleoside triphosphate reductase  CTP (EC 1.17.4.2), encoded by k141_66_75 or k141_79_15.
- DCTP + H2O + H+ -> DUTP + Ammonium in the cytosol. DCTP deaminase (EC 3.5.4.13), encoded by k141_42_161.
- DUTP + H2O -> DUMP + H+ + Diphosphate in the cytosol. DUTP diphosphatase (EC 3.6.1.-, 3.6.1.23, 3.6.1.9), encoded by k141_16_149 or k141_36_101 or k141_48_103.
- DUMP + H2O -> Deoxyuridine + Phosphate in the cytosol. 5'-nucleotidase (dUMP) (EC 3.1.3.5, 3.1.3.89), encoded by k141_16_112 or k141_48_65 or k141_66_55 or k141_84_4.
- ATP + Deoxyuridine -> ADP + DUMP + H+ in the cytosol. Deoxyuridine kinase (ATP:Deoxyuridine) (EC 2.7.1.145, 2.7.1.21), encoded by k141_51_410.
- DUMP + 5,10-Methylenetetrahydrofolate -> 7,8-Dihydrofolate + DTMP in the cytosol. Thymidylate synthase (EC 2.1.1.45), encoded by k141_78_29.
- ATP + DTMP <-> ADP + DTDP in the cytosol. DTMP kinase (EC 2.7.4.12, 2.7.4.13, 2.7.4.9), encoded by k141_51_193.
- ATP + DTDP <-> ADP + DTTP in the cytosol. Nucleoside-diphosphate kinase (ATP:dTDP) (EC 2.7.4.6), encoded by k141_54_131 or k141_80_30.
- DTTP + H2O -> DTMP + H+ + Diphosphate in the cytosol. Nucleoside triphosphate pyrophosphorylase (dttp) (EC 3.6.1.19, 3.6.1.9), encoded by k141_16_148 or k141_16_149 or k141_47_237 or k141_48_103.
- DTMP + H2O -> Phosphate + Thymidine in the cytosol. 5'-nucleotidase (dTMP) (EC 3.1.3.35, 3.1.3.5, 3.1.3.89), encoded by k141_16_112 or k141_48_65 or k141_66_55 or k141_84_4.
- ATP + Thymidine -> ADP + DTMP + H+ in the cytosol. Thymidine kinase (ATP:thymidine) (EC 2.7.1.145, 2.7.1.21), encoded by k141_51_410.
- DTDP + H+ + Phosphoenolpyruvate -> DTTP + Pyruvate in the cytosol. RE2954, encoded by k141_70_351.
- ATP + DUMP <-> ADP + DUDP in the cytosol. Uridylate kinase (dUMP) (EC 2.7.4.13, 2.7.4.4, 2.7.4.9), encoded by k141_40_29 or k141_51_193 or k141_84_210.
- ATP + DUDP <-> ADP + DUTP in the cytosol. Nucleoside-diphosphate kinase (ATP:dUDP) (EC 2.7.4.6), encoded by k141_54_131 or k141_80_30.
- ATP + DCDP <-> ADP + DCTP in the cytosol. Nucleoside-diphosphate kinase (ATP:dCDP) (EC 2.7.4.6), encoded by k141_54_131 or k141_80_30.
- DCTP + H2O -> DCMP + H+ + Diphosphate in the cytosol. Nucleoside triphosphate pyrophosphorylase (dctp) (EC 3.6.1.12, 3.6.1.65, 3.6.1.9), encoded by k141_16_148 or k141_16_149 or k141_48_103 or k141_70_261.
- ATP + DCMP <-> ADP + DCDP in the cytosol. Cytidylate kinase (dCMP) (EC 2.7.4.13, 2.7.4.14, 2.7.4.25), encoded by k141_40_29.
- DCMP + H2O -> Deoxycytidine + Phosphate in the cytosol. 5'-nucleotidase (dCMP) (EC 3.1.3.5, 3.1.3.89), encoded by k141_16_112 or k141_48_65 or k141_66_55.
- Deoxycytidine + H2O + H+ -> Deoxyuridine + Ammonium in the cytosol. Deoxycytidine deaminase (EC 3.5.4.5), encoded by k141_42_90.
- CTP + Flavodoxin (reduced) - obsolete -> DCTP + Flavodoxin (oxidized) - obsolete + H2O in the cytosol. Ribonucleoside-triphosphate reductase (CTP) (flavodoxin), encoded by (k141_66_75 and k141_78_79) or (k141_66_75 and k141_91_56) or (k141_12_47 and k141_66_74 and k141_66_75 and k141_78_79) or (k141_12_47 and k141_66_74 and k141_66_75 and k141_91_56).
- CDP + Reduced thioredoxin -> DCDP + H2O + Oxidized thioredoxin in the cytosol. Ribonucleoside-diphosphate reductase (CDP) (EC 1.17.4.1), encoded by k141_54_189 or k141_79_15 or (k141_16_43 and k141_16_44) or (k141_48_119 and k141_48_120) or (k141_48_120 and k141_54_189) or (k141_48_120 and k141_79_15) or (k141_48_120 and k141_80_8) or (k141_16_42 and k141_16_43 and k141_16_44) or (k141_48_119 and k141_48_120 and k141_54_189) or (k141_48_119 and k141_48_120 and k141_79_15).
- CDP + Glutaredoxin (reduced) -> DCDP + Glutaredoxin (oxidized) + H2O in the cytosol. Ribonucleoside-diphosphate reductase (CDP) (glutaredoxin), encoded by k141_70_115 or (k141_16_43 and k141_16_44 and k141_36_72) or (k141_16_43 and k141_16_44 and k141_40_94) or (k141_16_43 and k141_16_44 and k141_51_160) or (k141_16_43 and k141_16_44 and k141_70_115).
- 2 GTP -> Cyclic diguanosine monophosphate + 2 Diphosphate in the cytosol. Diguanylate cyclase, encoded by k141_36_30 or k141_42_159 or k141_51_128 or k141_51_533 or k141_51_585 or k141_55_41 or k141_70_20 or k141_70_287 or k141_70_288 or k141_70_295 or k141_70_33 or k141_80_117 or k141_94_85.
- GTP + 2 H2O -> GMP + 2 H+ + 2 Phosphate in the cytosol. GTP diphosphohydrolase (EC 3.6.1.5), encoded by k141_36_110.
- GTP + H2O + H+ -> Ammonium + XTP in the cytosol. GTP amine hydrolysis (spontaneous), spontaneous (no gene).
- H2O + XTP -> H+ + Diphosphate + Xanthosine 5'-phosphate in the cytosol. Nucleoside triphosphate pyrophosphorylase (xtp) (EC 3.6.1.-, 3.6.1.66), encoded by k141_16_149 or k141_78_137.
- GTP -> 3',5'-Cyclic GMP + Diphosphate in the cytosol. Guanylate cyclase (EC 4.6.1.1, 4.6.1.2), encoded by k141_16_11 or k141_51_533 or k141_80_117 or k141_94_85.
- 3',5'-Cyclic GMP + H2O -> GMP + H+ in the cytosol. 3',5'-cyclic-nucleotide phosphodiesterase (EC 3.1.4.17, 3.1.4.35), encoded by k141_42_159 or k141_51_533 or k141_70_311 or k141_88_4.
- 5-Phosphoguanylyl(3->5)guanosine + H2O -> 2 GMP + H+ in the cytosol. Linear diguanylate phosphodiesterase, encoded by k141_51_533.
- GDP + H2O -> GMP + H+ + Phosphate in the cytosol. Nucleoside diphosphatase  GDP (EC 3.6.1.42, 3.6.1.5, 3.6.1.6), encoded by k141_36_76 or k141_51_229.
- H2O + UDP -> H+ + Phosphate + UMP in the cytosol. Nucleoside diphosphatase  UDP (EC 3.1.3.2, 3.6.1.5, 3.6.1.6, 3.6.1.9), encoded by k141_36_76.
- ATP + GDP <-> ADP + GTP in the cytosol. Nucleoside-diphosphate kinase (ATP:GDP) (EC 2.7.4.6), encoded by k141_54_131 or k141_70_136 or k141_80_30.
- ATP + UDP <-> ADP + UTP in the cytosol. Nucleoside-diphosphate kinase (ATP:UDP) (EC 2.7.4.6), encoded by k141_54_131 or k141_80_30.
- H2O + UTP -> H+ + Diphosphate + UMP in the cytosol. Nucleoside triphosphate pyrophosphorylase (utp) (EC 3.6.1.8, 3.6.1.9), encoded by k141_16_148 or k141_16_149 or k141_47_237.
- Reduced thioredoxin + UTP -> DUTP + H2O + Oxidized thioredoxin in the cytosol. Ribonucleoside triphosphate reductase  UTP (EC 1.17.4.2), encoded by k141_66_75 or k141_79_15.
- Flavodoxin (reduced) - obsolete + UTP -> DUTP + Flavodoxin (oxidized) - obsolete + H2O in the cytosol. Ribonucleoside-triphosphate reductase (UTP) (flavodoxin), encoded by (k141_66_75 and k141_78_79) or (k141_66_75 and k141_91_56) or (k141_12_47 and k141_66_74 and k141_66_75 and k141_78_79) or (k141_12_47 and k141_66_74 and k141_66_75 and k141_91_56).
- ATP + H+ + Nicotinate D-ribonucleotide <-> Deamino-NAD+ + Diphosphate in the cytosol. Nicotinate-nucleotide adenylyltransferase (EC 2.7.7.1, 2.7.7.18), encoded by k141_91_99.
- H2O + Xanthosine 5'-phosphate -> Phosphate + Xanthosine in the periplasm. 5'-nucleotidase (XMP) (EC 3.1.3.5), encoded by k141_55_81 or k141_80_24.
- H2O + IMP -> Inosine + Phosphate in the periplasm. 5'-nucleotidase (IMP) (EC 3.1.3.5, 3.1.3.99), encoded by k141_55_81 or k141_80_24.
- DIMP C10H12N4O7P + H2O -> Deoxyinosine + Phosphate in the periplasm. 5'-nucleotidase (dIMP) (periplasm), encoded by k141_55_81 or k141_80_24.
- DUMP + H2O -> Deoxyuridine + Phosphate in the periplasm. 5'-nucleotidase (dUMP) (EC 3.1.3.5, 3.1.3.89), encoded by k141_55_81 or k141_80_24.
- H2O + UMP -> Phosphate + Uridine in the periplasm. 5'-nucleotidase (UMP) (EC 3.1.3.5), encoded by k141_55_81 or k141_80_119 or k141_80_24.
- DCMP + H2O -> Deoxycytidine + Phosphate in the periplasm. 5'-nucleotidase (dCMP) (EC 3.1.3.5, 3.1.3.89), encoded by k141_55_81 or k141_80_24.
- CMP + H2O -> Cytidine + Phosphate in the cytosol. 5'-nucleotidase (CMP) (EC 3.1.3.5, 3.1.3.91), encoded by k141_16_112 or k141_66_55 or k141_80_24 or k141_91_74.
- Cytidine + H2O + H+ -> Ammonium + Uridine in the cytosol. Cytidine deaminase (EC 3.5.4.5), encoded by k141_42_90.
- ATP + Cytidine -> ADP + CMP + H+ in the cytosol. ATP:cytidine 5'-phosphotransferase (EC 2.7.1.213, 2.7.1.48), encoded by k141_42_160.
- Cytidine + GTP -> CMP + GDP + H+ in the cytosol. Cytidine kinase (GTP) (EC 2.7.1.213, 2.7.1.48), encoded by k141_42_160.
- CMP + H2O -> Cytidine + Phosphate in the periplasm. 5'-nucleotidase (CMP) (EC 3.1.3.5, 3.1.3.91), encoded by k141_55_81 or k141_80_119 or k141_80_24.
- DTMP + H2O -> Phosphate + Thymidine in the periplasm. 5'-nucleotidase (dTMP) (EC 3.1.3.35, 3.1.3.5, 3.1.3.89), encoded by k141_55_81 or k141_80_24.
- DAMP + H2O -> Deoxyadenosine + Phosphate in the periplasm. 5'-nucleotidase (dAMP) (EC 3.1.3.5, 3.1.3.89), encoded by k141_55_81 or k141_80_24.
- AMP + H2O -> Adenosine + Phosphate in the cytosol. 5'-nucleotidase (AMP) (EC 3.1.3.5), encoded by k141_12_29 or k141_16_112 or k141_17_128 or k141_66_55 or k141_80_24 or k141_91_74.
- Adenosine + H2O + H+ -> Inosine + Ammonium in the cytosol. Adenosine deaminase (EC 3.5.4.4), encoded by k141_54_166 or k141_70_85.
- Adenosine + ATP -> ADP + AMP + H+ in the cytosol. Adenosine kinase (EC 2.7.1.20, 2.7.1.74), encoded by k141_70_274 or k141_80_30.
- AMP + H2O -> Adenosine + Phosphate in the periplasm. 5'-nucleotidase (AMP) (EC 3.1.3.5), encoded by k141_55_81 or k141_80_119 or k141_80_24.
- DGMP + H2O -> Deoxyguanosine + Phosphate in the periplasm. 5'-nucleotidase (dGMP) (EC 3.1.3.5, 3.1.3.89), encoded by k141_55_81 or k141_80_24.
- GMP + H2O -> Guanosine + Phosphate in the periplasm. 5'-nucleotidase (GMP) (EC 3.1.3.5), encoded by k141_55_81 or k141_80_119 or k141_80_24.
- GTP + H2O -> GDP + H+ + Phosphate in the cytosol. Nucleoside-triphosphatase (GTP) (EC 3.6.1.15, 3.6.1.5, 3.6.5.1, 3.6.5.2, 3.6.5.3, 3.6.5.4, 3.6.5.5, 3.6.5.6), encoded by k141_16_92 or k141_17_182 or k141_29_43 or k141_36_53 or k141_42_60 or k141_66_8 or k141_68_20 or (k141_17_182 and k141_52_61 and k141_78_137).
- GTP + H2O -> GDP + H+ + Phosphate in the periplasm. Nucleoside-triphosphatase (GTP) (periplasm) (EC 3.6.1.15, 3.6.1.5, 3.6.5.1, 3.6.5.2, 3.6.5.3, 3.6.5.4, 3.6.5.5, 3.6.5.6), encoded by k141_51_93.
- GTP + H2O -> GMP + H+ + Diphosphate in the cytosol. Nucleoside triphosphate pyrophosphorylase (gtp) (EC 3.6.1.-, 3.6.1.8, 3.6.1.9), encoded by k141_16_148 or k141_16_149 or k141_84_134 or (k141_16_43 and k141_16_44).
- ATP + H2O -> AMP + H+ + Diphosphate in the cytosol. Nucleoside triphosphate pyrophosphorylase (atp) (EC 3.6.1.8, 3.6.1.9), encoded by k141_16_148 or k141_16_149 or k141_40_34.
- GTP + H2O -> Guanosine + Inorganic triphosphate in the cytosol. Nucleoside triphosphate tripolyhydrolase, encoded by k141_84_201.
- H+ + Phosphoenolpyruvate + UDP -> Pyruvate + UTP in the cytosol. Pyruvate kinase(2) (EC 2.7.1.40), encoded by k141_70_136 or k141_70_351.
- GDP + H+ + Phosphoenolpyruvate -> GTP + Pyruvate in the cytosol. Pyruvate kinase(3) (EC 2.7.1.40), encoded by k141_70_136 or k141_70_351.
- ADP + Reduced thioredoxin -> DADP + H2O + Oxidized thioredoxin in the cytosol. Ribonucleoside-diphosphate reductase (ADP) (EC 1.17.4.1), encoded by k141_54_189 or k141_79_15 or (k141_16_43 and k141_16_44) or (k141_48_119 and k141_48_120) or (k141_48_120 and k141_54_189) or (k141_48_120 and k141_79_15) or (k141_48_120 and k141_80_8) or (k141_16_42 and k141_16_43 and k141_16_44) or (k141_48_119 and k141_48_120 and k141_54_189) or (k141_48_119 and k141_48_120 and k141_79_15).
- ATP + DAMP <-> ADP + DADP in the cytosol. Deoxyadenylate kinase (EC 2.7.4.11, 2.7.4.13, 2.7.4.3), encoded by k141_80_30.
- ATP + DADP <-> ADP + DATP in the cytosol. Nucleoside-diphosphate kinase (ATP:dADP) (EC 2.7.4.6), encoded by k141_54_131 or k141_80_30.
- DATP + H2O + H+ -> DITP(4-) + Ammonium in the cytosol. DATP amine hydrolysis (spontaneous), spontaneous (no gene).
- DITP(4-) + H2O -> DIDP; 2'-deoxyinosine-5'-diphosphate(3-) + H+ + Phosphate in the cytosol. Nucleoside-triphosphatase (dITP), encoded by k141_78_137 or k141_84_25.
- DITP(4-) + H2O -> DIMP C10H12N4O7P + H+ + Diphosphate in the cytosol. Nucleoside triphosphate pyrophosphorylase (ditp) (EC 3.6.1.-, 3.6.1.66), encoded by k141_16_148 or k141_16_149 or k141_78_137.
- DIMP C10H12N4O7P + H2O -> Deoxyinosine + Phosphate in the cytosol. 5'-nucleotidase (dIMP), encoded by k141_16_112 or k141_17_128 or k141_48_65.
- DATP + H2O -> DAMP + H+ + Diphosphate in the cytosol. Nucleoside triphosphate pyrophosphorylase (datp) (EC 3.6.1.19, 3.6.1.9), encoded by k141_16_148 or k141_16_149 or k141_96_7.
- DAMP + H2O -> Deoxyadenosine + Phosphate in the cytosol. 5'-nucleotidase (dAMP) (EC 3.1.3.5, 3.1.3.89), encoded by k141_12_29 or k141_16_112 or k141_48_65 or k141_66_55.
- Deoxyadenosine + H2O + H+ -> Deoxyinosine + Ammonium in the cytosol. Deoxyadenosine deaminase (EC 3.5.4.4), encoded by k141_54_166 or k141_70_85.
- ADP + Glutaredoxin (reduced) -> DADP + Glutaredoxin (oxidized) + H2O in the cytosol. Ribonucleoside-diphosphate reductase (ADP) (glutaredoxin), encoded by k141_70_115 or (k141_16_43 and k141_16_44 and k141_36_72) or (k141_16_43 and k141_16_44 and k141_40_94) or (k141_16_43 and k141_16_44 and k141_51_160) or (k141_16_43 and k141_16_44 and k141_70_115).
- GDP + Reduced thioredoxin -> DGDP + H2O + Oxidized thioredoxin in the cytosol. Ribonucleoside-diphosphate reductase (GDP) (EC 1.17.4.1), encoded by k141_54_189 or k141_79_15 or (k141_16_43 and k141_16_44) or (k141_48_119 and k141_48_120) or (k141_48_120 and k141_54_189) or (k141_48_120 and k141_79_15) or (k141_48_120 and k141_80_8) or (k141_16_42 and k141_16_43 and k141_16_44) or (k141_48_119 and k141_48_120 and k141_54_189) or (k141_48_119 and k141_48_120 and k141_79_15).
- ATP + DGMP <-> ADP + DGDP in the cytosol. Deoxyguanylate kinase (dGMP:ATP) (EC 2.7.4.12, 2.7.4.13, 2.7.4.8), encoded by k141_36_108.
- ATP + DGDP <-> ADP + DGTP in the cytosol. Nucleoside-diphosphate kinase (ATP:dGDP) (EC 2.7.4.6), encoded by k141_54_131 or k141_80_30.
- DGTP + H2O -> DGMP + H+ + Diphosphate in the cytosol. Nucleoside triphosphate pyrophosphorylase (dgtp) (EC 3.6.1.-, 3.6.1.19, 3.6.1.9), encoded by k141_16_148 or k141_16_149 or k141_84_134.
- DGMP + H2O -> Deoxyguanosine + Phosphate in the cytosol. 5'-nucleotidase (dGMP) (EC 3.1.3.5, 3.1.3.89), encoded by k141_12_29 or k141_16_112 or k141_17_128 or k141_48_65 or k141_66_55.
- DGTP + H2O -> Deoxyguanosine + Inorganic triphosphate in the cytosol. Nucleoside triphosphate tripolyhydrolase (EC 3.1.5.1), encoded by k141_84_201.
- GDP + Glutaredoxin (reduced) -> DGDP + Glutaredoxin (oxidized) + H2O in the cytosol. Ribonucleoside-diphosphate reductase (GDP) (glutaredoxin), encoded by k141_70_115 or (k141_16_43 and k141_16_44 and k141_36_72) or (k141_16_43 and k141_16_44 and k141_40_94) or (k141_16_43 and k141_16_44 and k141_51_160) or (k141_16_43 and k141_16_44 and k141_70_115).
- Reduced thioredoxin + UDP -> DUDP + H2O + Oxidized thioredoxin in the cytosol. Ribonucleoside-diphosphate reductase (UDP) (EC 1.17.4.1), encoded by k141_16_149 or k141_54_189 or k141_79_15 or (k141_16_43 and k141_16_44) or (k141_48_119 and k141_48_120) or (k141_48_120 and k141_54_189) or (k141_48_120 and k141_79_15) or (k141_48_120 and k141_80_8) or (k141_16_42 and k141_16_43 and k141_16_44) or (k141_48_119 and k141_48_120 and k141_54_189) or (k141_48_119 and k141_48_120 and k141_79_15).
- Glutaredoxin (reduced) + UDP -> DUDP + Glutaredoxin (oxidized) + H2O in the cytosol. Ribonucleoside-diphosphate reductase (UDP) (glutaredoxin), encoded by k141_70_115 or (k141_16_43 and k141_16_44 and k141_36_72) or (k141_16_43 and k141_16_44 and k141_40_94) or (k141_16_43 and k141_16_44 and k141_51_160) or (k141_16_43 and k141_16_44 and k141_70_115).
- ATP + Reduced thioredoxin -> DATP + H2O + Oxidized thioredoxin in the cytosol. Ribonucleoside triphosphate reductase  ATP (EC 1.17.4.2), encoded by k141_66_75 or k141_79_15.
- ATP + Flavodoxin (reduced) - obsolete -> DATP + Flavodoxin (oxidized) - obsolete + H2O in the cytosol. Ribonucleoside-triphosphate reductase (ATP) (flavodoxin), encoded by (k141_66_75 and k141_78_79) or (k141_66_75 and k141_91_56) or (k141_12_47 and k141_66_74 and k141_66_75 and k141_78_79) or (k141_12_47 and k141_66_74 and k141_66_75 and k141_91_56).
- GTP + Reduced thioredoxin -> DGTP + H2O + Oxidized thioredoxin in the cytosol. Ribonucleoside triphosphate reductase  GTP (EC 1.17.4.2), encoded by k141_66_75 or k141_79_15.
- Flavodoxin (reduced) - obsolete + GTP -> DGTP + Flavodoxin (oxidized) - obsolete + H2O in the cytosol. Ribonucleoside-triphosphate reductase (GTP) (flavodoxin), encoded by (k141_66_75 and k141_78_79) or (k141_66_75 and k141_91_56) or (k141_12_47 and k141_66_74 and k141_66_75 and k141_78_79) or (k141_12_47 and k141_66_74 and k141_66_75 and k141_91_56).